One subsystem of Lactobacillus plantarum strain RI-203 (Tjmoutinho/Lactobacillus), a genome-scale metabolic model of Lactiplantibacillus plantarum: 11 reactions and 7 genes.
The model file names no subsystems; reactions are grouped by the subsystem or pathway that their identifiers have in BiGG, VMH, KEGG or MetaCyc, so a group may be only a fragment of its pathway.

1. 5-methyltetrahydrofolate:NADP+ oxidoreductase, EC 1.5.1.20
   NADP + 5-Methyltetrahydrofolate <-> NADPH + H+ + 5-10-Methylenetetrahydrofolate  (cytosol)
   Genes: 1590_._623_._peg_._1734

2. 5,10-methylenetetrahydrofolate:NADP+ oxidoreductase, EC 1.5.1.5
   NADP + 5-10-Methylenetetrahydrofolate <-> NADPH + 5-10-Methenyltetrahydrofolate  (cytosol)
   Genes: 1590_._623_._peg_._1433 and 1590_._623_._peg_._1433

3. 5,10-Methenyltetrahydrofolate 5-hydrolase(decyclizing), EC 3.5.4.9
   H2O + 5-10-Methenyltetrahydrofolate <-> H+ + 10-Formyltetrahydrofolate  (cytosol)
   Genes: 1590_._623_._peg_._1269 or (1590_._623_._peg_._1433 and 1590_._623_._peg_._1433)

4. Formate:tetrahydrofolate ligase (ADP-forming), EC 6.3.4.3
   ATP + Formate + Tetrahydrofolate <-> ADP + Phosphate + 10-Formyltetrahydrofolate  (cytosol)
   Genes: 1590_._623_._peg_._1269

5. rxn03005, EC 2.1.2.2
   2 H+ + Tetrahydrofolate + N-Formyl-GAR <-> H2O + 5-10-Methenyltetrahydrofolate + GAR  (cytosol)
   Genes: 1590_._623_._peg_._3093

6. S-Aminomethyldihydrolipoylprotein:(6S)-tetrahydrofolate aminomethyltransferase (ammonia-forming), EC 2.1.2.10
   H2O + 5-10-Methenyltetrahydrofolate <-> H+ + 5-Formyltetrahydrofolate  (cytosol)
   Genes: 1590_._623_._peg_._3093

7. 5-Formyltetrahydrofolate:L-glutamate N-formiminotransferase, EC 2.1.2.5
   L-Glutamate + 5-Formyltetrahydrofolate <-> H+ + Tetrahydrofolate + N-Formyl-L-glutamate  (cytosol)
   Genes: 1590_._623_._peg_._1417

8. 5,6,7,8-Tetrahydrofolate:NADP+ oxidoreductase, EC 1.5.1.3
   NADP + Tetrahydrofolate <-> NADPH + H+ + Dihydrofolate  (cytosol)
   Genes: 1590_._623_._peg_._1191

9. Dihydrofolate:NADP+ oxidoreductase, EC 1.5.1.3
   NADP + Dihydrofolate <-> NADPH + H+ + Folate  (cytosol)
   Genes: 1590_._623_._peg_._1191

10. 5-Formyltetrahydrofolate cyclo-ligase (ADP-forming), EC 6.3.3.2
   ATP + 5-Formyltetrahydrofolate -> ADP + Phosphate + 5-10-Methenyltetrahydrofolate  (cytosol)
   Genes: 1590_._623_._peg_._1461

11. 5-methyltetrahydrofolate:NAD+ oxidoreductase, EC 1.5.1.20
   NAD + 5-Methyltetrahydrofolate <-> NADH + H+ + 5-10-Methylenetetrahydrofolate  (cytosol)
   Genes: 1590_._623_._peg_._1734

Subsystem: One carbon pool by folate